# Glycolysis / Gluconeogenesis - Sulfurospirillum diekertiae ACSTCE
KEGG pathway sult00010
Organism: Sulfurospirillum diekertiae ACSTCE (Prokaryotes > Bacteria > Campylobacterota > Sulfurospirillum)
Genes are placed on KEGG's reference pathway by orthology. The organism may not use every step.
Class: Metabolism > Carbohydrate metabolism

Glycolysis is the process of converting glucose into pyruvate and generating small amounts of ATP (energy) and NADH (reducing power). It is a central pathway that produces important precursor metabolites: six-carbon compounds of glucose-6P and fructose-6P and three-carbon compounds of glycerone-P, glyceraldehyde-3P, glycerate-3P, phosphoenolpyruvate, and pyruvate. Acetyl-CoA, another important precursor metabolite, is produced by oxidative decarboxylation of pyruvate. When the enzyme genes of this pathway are examined in completely sequenced genomes, the reaction steps of three-carbon compounds from glycerone-P to pyruvate form a conserved core module, which is found in almost all organisms and which sometimes contains operon structures in bacterial genomes. Gluconeogenesis is a synthesis pathway of glucose from noncarbohydrate precursors. It is essentially a reversal of glycolysis with minor variations of alternative paths.

Gluconeogenesis, oxaloacetate => fructose-6P (module M00003, complete in this genome)
Step 1: Oxaloacetate => Phosphoenolpyruvate. ATP + Oxaloacetate <=> ADP + Phosphoenolpyruvate + CO2 (R00341, EC 4.1.1.49). Catalysed by phosphoenolpyruvate carboxykinase (ATP): pckA (FA592_10665).
Step 2: Phosphoenolpyruvate <=> 2-Phospho-D-glycerate. 2-Phospho-D-glycerate <=> Phosphoenolpyruvate + H2O (R00658, EC 4.2.1.11). Catalysed by enolase 1/2/3: eno (FA592_06845).
Step 3: 2-Phospho-D-glycerate <=> 3-Phospho-D-glycerate (R01518, EC 5.4.2.12). Catalysed by 2,3-bisphosphoglycerate-independent phosphoglycerate mutase: FA592_04030.
Step 4: 3-Phospho-D-glycerate <=> 3-Phospho-D-glyceroyl phosphate. ATP + 3-Phospho-D-glycerate <=> ADP + 3-Phospho-D-glyceroyl phosphate (R01512, EC 2.7.2.3). Catalysed by phosphoglycerate kinase: FA592_09715.
Step 5: 3-Phospho-D-glyceroyl phosphate <=> D-Glyceraldehyde 3-phosphate. D-Glyceraldehyde 3-phosphate + Orthophosphate + NAD+ <=> 3-Phospho-D-glyceroyl phosphate + NADH + H+ (R01061, EC 1.2.1.12). Catalysed by glyceraldehyde 3-phosphate dehydrogenase (phosphorylating): gap (FA592_09710).
Step 6: D-Glyceraldehyde 3-phosphate <=> Glycerone phosphate (R01015, EC 5.3.1.1). Catalysed by triosephosphate isomerase (TIM): FA592_09720.
Step 7: Glycerone phosphate + D-Glyceraldehyde 3-phosphate <=> D-Fructose 1,6-bisphosphate. D-Fructose 1,6-bisphosphate <=> Glycerone phosphate + D-Glyceraldehyde 3-phosphate (R01068, EC 4.1.2.13). Catalysed by fructose-bisphosphate aldolase, class II: fbaA (FA592_01020).
Step 8: D-Fructose 1,6-bisphosphate => D-Fructose 6-phosphate. D-Fructose 1,6-bisphosphate + H2O <=> D-Fructose 6-phosphate + Orthophosphate (R00762, EC 3.1.3.11). Catalysed by fructose-1,6-bisphosphatase I: FA592_11080.

Glycolysis (Embden-Meyerhof pathway), glucose => pyruvate (module M00001, partly present)
Step 1: alpha-D-Glucose => alpha-D-Glucose 6-phosphate. Reaction R01786 or R02189 or R09085. No gene is listed for this step.
Step 2: alpha-D-Glucose 6-phosphate <=> D-Fructose 6-phosphate (R13199, EC 5.3.1.9). Catalysed by glucose-6-phosphate isomerase: FA592_13230.
Step 3: D-Fructose 6-phosphate => D-Fructose 1,6-bisphosphate. Reaction R00756 or R05805. No gene is listed for this step.
Step 4: D-Fructose 1,6-bisphosphate <=> Glycerone phosphate + D-Glyceraldehyde 3-phosphate. Reaction R01068 (fbaA), as in step 7 of module M00003.
Step 5: Glycerone phosphate <=> D-Glyceraldehyde 3-phosphate. Reaction R01015 (FA592_09720), as in step 6 of module M00003.
Step 6: D-Glyceraldehyde 3-phosphate <=> 3-Phospho-D-glyceroyl phosphate. Reaction R01061 (gap), as in step 5 of module M00003.
Step 7: 3-Phospho-D-glyceroyl phosphate <=> 3-Phospho-D-glycerate. Reaction R01512 (FA592_09715), as in step 4 of module M00003.
Step 8: 3-Phospho-D-glycerate <=> 2-Phospho-D-glycerate. Reaction R01518 (FA592_04030), as in step 3 of module M00003.
Step 9: 2-Phospho-D-glycerate <=> Phosphoenolpyruvate. Reaction R00658 (eno), as in step 2 of module M00003.
Step 10: Phosphoenolpyruvate => Pyruvate. ATP + Pyruvate <=> ADP + Phosphoenolpyruvate (R00200, EC 2.7.1.40). Catalysed by pyruvate kinase: pyk (FA592_10100).

Further reactions
- Pyruvate <=> Acetyl-CoA. 2 Reduced ferredoxin + Acetyl-CoA + CO2 + 2 H+ <=> 2 Oxidized ferredoxin + Pyruvate + CoA (R01196, EC 1.2.7.1, 1.2.7.11). Catalysed by 2-oxoglutarate/2-oxoacid ferredoxin oxidoreductase subunit alpha: FA592_13365; pyruvate-ferredoxin/flavodoxin oxidoreductase: nifJ (FA592_04490).
- alpha-D-Glucose 6-phosphate <=> beta-D-Glucose 6-phosphate (R02739, EC 5.1.3.15, 5.3.1.9). Catalysed by glucose-6-phosphate 1-epimerase: FA592_13200; glucose-6-phosphate isomerase: FA592_13230.
- alpha-D-Glucose 6-phosphate <=> beta-D-Fructose 6-phosphate (R02740, EC 5.3.1.9). Catalysed by glucose-6-phosphate isomerase: FA592_13230.
- Pyruvate <=> Phosphoenolpyruvate. ATP + Pyruvate + H2O <=> AMP + Phosphoenolpyruvate + Orthophosphate (R00199, EC 2.7.9.2). Catalysed by pyruvate, water dikinase: ppsA (FA592_00390).
- Acetate => Acetyl-CoA. ATP + Acetate + CoA <=> AMP + Diphosphate + Acetyl-CoA (R00235, EC 6.2.1.1). Catalysed by acetyl-CoA synthetase: acs (FA592_02285).
- Acetaldehyde <=> Acetate. Acetaldehyde + NAD+ + H2O <=> Acetate + NADH + H+ (R00710, EC 1.2.1.3). Catalysed by aldehyde dehydrogenase (NAD+): FA592_08015.
- Acetaldehyde <=> Acetate. Acetaldehyde + NADP+ + H2O <=> Acetate + NADPH + H+ (R00711, EC 1.2.1.-). Catalysed by aldehyde dehydrogenase: FA592_06325.
- (S)-Lactate <=> Pyruvate. (S)-Lactate + NAD+ <=> Pyruvate + NADH + H+ (R00703, EC 1.1.1.27). Catalysed by L-lactate dehydrogenase: FA592_09040.
- D-Glucose 1-phosphate <=> alpha-D-Glucose 6-phosphate (R00959, EC 5.4.2.2). Catalysed by phosphomannomutase / phosphoglucomutase: FA592_03840.

Compounds on the reference map, across all species
Pyruvate; Acetyl-CoA; D-Glucose; Acetate; Oxaloacetate; Thiamin diphosphate; Phosphoenolpyruvate; Acetaldehyde; D-Fructose 6-phosphate; D-Glucose 1-phosphate; Glycerone phosphate; D-Glyceraldehyde 3-phosphate; (S)-Lactate; 3-Phospho-D-glycerate; beta-D-Glucose; 3-Phospho-D-glyceroyl phosphate; alpha-D-Glucose; D-Fructose 1,6-bisphosphate; Ethanol; 2-Phospho-D-glycerate; alpha-D-Glucose 6-phosphate; 2,3-Bisphospho-D-glycerate; beta-D-Glucose 6-phosphate; Salicin; 2-(alpha-Hydroxyethyl)thiamine diphosphate; Arbutin; Arbutin 6-phosphate; Salicin 6-phosphate; Enzyme N6-(lipoyl)lysine; Enzyme N6-(dihydrolipoyl)lysine; [Dihydrolipoyllysine-residue acetyltransferase] S-acetyldihydrolipoyllysine

Modules complete in this genome
- Glycolysis, core module involving three-carbon compounds (M00002)
- Gluconeogenesis, oxaloacetate => fructose-6P (M00003)
- Pyruvate oxidation, pyruvate => acetyl-CoA (M00307)

Related pathways
- Citrate cycle (TCA cycle); Pentose phosphate pathway; Starch and sucrose metabolism; Pyruvate metabolism; Propanoate metabolism
